Pathway: Metabolic pathways - Winslowiella toletana (part 5 of 9)
KEGG pathway eto01100
Organism: Winslowiella toletana (Prokaryotes > Bacteria > Enterobacteria > Winslowiella)
Genes are placed on KEGG's reference pathway by orthology. The organism may not use every step.

[Lipoic acid biosynthesis, plants and bacteria, octanoyl-ACP => dihydrolipoyl-E2/H (module M00881, complete in this genome)]
Step 4: [Glycine cleavage system H]-N6-octanoyl-L-lysine <=> Dihydrolipoylprotein. [Glycine cleavage system H]-N6-octanoyl-L-lysine + [Fe-S] cluster scaffold protein carrying a [4Fe-4S]2+ cluster + 2 S-Adenosyl-L-methionine + 2 Reduced [2Fe-2S] ferredoxin + 8 H+ <=> Dihydrolipoylprotein + [Fe-S] cluster scaffold protein + 2 Hydrogen sulfide + 4 Fe2+ + 2 L-Methionine + 2 5'-Deoxyadenosine + 2 Oxidized [2Fe-2S] ferredoxin (R12424, EC 2.8.1.8). Catalysed by lipoyl synthase: lipA.

[Guanine ribonucleotide degradation, GMP => Urate (module M00959, complete in this genome)]
Step 1: GMP <=> Guanosine. GMP + H2O <=> Guanosine + Orthophosphate (R01227, EC 3.1.3.5, 3.1.3.-). Catalysed by 5'-nucleotidase: RIN69_06885; 5'/3'-nucleotidase: surE; 5'-nucleotidase / UDP-sugar diphosphatase: ushA; GMP/IMP 5'-nucleotidase: yrfG.
Step 2: Guanosine <=> Guanine. Guanosine + Orthophosphate <=> Guanine + alpha-D-Ribose 1-phosphate (R02147, EC 2.4.2.1). Catalysed by purine-nucleoside phosphorylase: deoD; purine-nucleoside/S-methyl-5'-thioadenosine phosphorylase / adenosine deaminase: yfiH, RIN69_19380; purine/pyrimidine-nucleoside phosphorylase: ppnP.
Step 3: Guanine <=> Xanthine. Guanine + H2O <=> Xanthine + Ammonia (R01676, EC 3.5.4.3). Catalysed by guanine deaminase: guaD (RIN69_11185).
Step 4: Xanthine <=> Urate. Reaction R02103 (paoC, RIN69_06440, xdhA, xdhB, paoA), as in step 7 of module M00958.

[Aerobactin biosynthesis, lysine => aerobactin (module M00918, complete in this genome)]
Step 1: L-Lysine <=> N6-Hydroxy-L-lysine. L-Lysine + Oxygen + NADPH + H+ <=> N6-Hydroxy-L-lysine + NADP+ + H2O (R00448, EC 1.14.13.59). Catalysed by lysine N6-hydroxylase: RIN69_18765.
Step 2: N6-Hydroxy-L-lysine <=> N6-Acetyl-N6-hydroxy-L-lysine. Acetyl-CoA + N6-Hydroxy-L-lysine <=> CoA + N6-Acetyl-N6-hydroxy-L-lysine (R03168, EC 2.3.1.102). Catalysed by acetyl CoA:N6-hydroxylysine acetyl transferase: RIN69_18775.
Step 3: N6-Acetyl-N6-hydroxy-L-lysine + Citrate <=> N2-Citryl-N6-acetyl-N6-hydroxy-L-lysine. Citrate + N6-Acetyl-N6-hydroxy-L-lysine + ATP <=> N2-Citryl-N6-acetyl-N6-hydroxy-L-lysine + AMP + Diphosphate (R10090, EC 6.3.2.38). Catalysed by N2-citryl-N6-acetyl-N6-hydroxylysine synthase: RIN69_18780.
Step 4: N2-Citryl-N6-acetyl-N6-hydroxy-L-lysine <=> Aerobactin. N2-Citryl-N6-acetyl-N6-hydroxy-L-lysine + N6-Acetyl-N6-hydroxy-L-lysine + ATP <=> Aerobactin + AMP + Diphosphate (R10091, EC 6.3.2.39). Catalysed by aerobactin synthase: RIN69_18770.

[Thiamine salvage pathway, HMP/HET => TMP (module M00899, complete in this genome)]
Step 1: 5-(2-Hydroxyethyl)-4-methylthiazole <=> 4-Methyl-5-(2-phosphooxyethyl)thiazole. ATP + 5-(2-Hydroxyethyl)-4-methylthiazole <=> ADP + 4-Methyl-5-(2-phosphooxyethyl)thiazole (R04448, EC 2.7.1.50). Catalysed by hydroxyethylthiazole kinase: thiM (RIN69_14990).
Step 2: New starting compound: 4-Amino-5-hydroxymethyl-2-methylpyrimidine <=> 4-Amino-2-methyl-5-(phosphooxymethyl)pyrimidine. ATP + 4-Amino-5-hydroxymethyl-2-methylpyrimidine <=> ADP + 4-Amino-2-methyl-5-(phosphooxymethyl)pyrimidine (R03471, EC 2.7.1.49). Catalysed by hydroxymethylpyrimidine/phosphomethylpyrimidine kinase: thiD.
Step 3: 4-Amino-2-methyl-5-(phosphooxymethyl)pyrimidine <=> 4-Amino-5-hydroxymethyl-2-methylpyrimidine diphosphate. Reaction R04509 (thiD), as in step 7 of module M00127.
Step 4: 4-Amino-5-hydroxymethyl-2-methylpyrimidine diphosphate + 4-Methyl-5-(2-phosphooxyethyl)thiazole <=> Thiamin monophosphate. 4-Amino-5-hydroxymethyl-2-methylpyrimidine diphosphate + 4-Methyl-5-(2-phosphooxyethyl)thiazole <=> Diphosphate + Thiamin monophosphate (R03223, EC 2.5.1.3). Catalysed by thiamine-phosphate pyrophosphorylase: thiE.

[dTDP-D-Fuc4NAc biosynthesis, Glc-1P => dTDP-D-Fuc4NAc (module M01025, complete in this genome)]
Step 1: D-Glucose 1-phosphate <=> dTDP-glucose. dTTP + D-Glucose 1-phosphate <=> Diphosphate + dTDP-glucose (R02328, EC 2.7.7.24). Catalysed by glucose-1-phosphate thymidylyltransferase: rfbA (RIN69_21385).
Step 2: dTDP-glucose <=> dTDP-4-oxo-6-deoxy-D-glucose. dTDP-glucose <=> dTDP-4-oxo-6-deoxy-D-glucose + H2O (R06513, EC 4.2.1.46). Catalysed by dTDP-glucose 4,6-dehydratase: rffG (RIN69_21390).
Step 3: dTDP-4-oxo-6-deoxy-D-glucose <=> dTDP-4-amino-4,6-dideoxy-D-galactose. dTDP-4-amino-4,6-dideoxy-D-galactose + 2-Oxoglutarate <=> dTDP-4-oxo-6-deoxy-D-glucose + L-Glutamate (R04438, EC 2.6.1.59). Catalysed by dTDP-4-amino-4,6-dideoxygalactose transaminase: rffA (RIN69_21375).
Step 4: dTDP-4-amino-4,6-dideoxy-D-galactose <=> dTDP-4-acetamido-4,6-dideoxy-alpha-D-galactose. Acetyl-CoA + dTDP-4-amino-4,6-dideoxy-D-galactose <=> CoA + dTDP-4-acetamido-4,6-dideoxy-alpha-D-galactose (R10142, EC 2.3.1.210). Catalysed by dTDP-4-amino-4,6-dideoxy-D-galactose acyltransferase: rffC (RIN69_21380).

[Serine biosynthesis, glycerate-3P => serine (module M00020, complete in this genome)]
Step 1: 3-Phospho-D-glycerate <=> 3-Phosphonooxypyruvate. 3-Phospho-D-glycerate + NAD+ <=> 3-Phosphonooxypyruvate + NADH + H+ (R01513, EC 1.1.1.95). Catalysed by D-3-phosphoglycerate dehydrogenase / 2-oxoglutarate reductase: serA (RIN69_18315).
Step 2: 3-Phosphonooxypyruvate <=> O-Phospho-L-serine. O-Phospho-L-serine + 2-Oxoglutarate <=> 3-Phosphonooxypyruvate + L-Glutamate (R04173, EC 2.6.1.52). Catalysed by phosphoserine aminotransferase: serC.
Step 3: O-Phospho-L-serine <=> L-Serine. O-Phospho-L-serine + H2O <=> L-Serine + Orthophosphate (R00582, EC 3.1.3.3). Catalysed by phosphoserine phosphatase: serB (RIN69_03355).

[Phenylalanine biosynthesis, chorismate => phenylpyruvate => phenylalanine (module M00024, complete in this genome)]
Step 1: Chorismate <=> Prephenate (R01715, EC 5.4.99.5). Catalysed by chorismate mutase: RIN69_05215; chorismate mutase / prephenate dehydratase: pheA (RIN69_17480); chorismate mutase / prephenate dehydrogenase: tyrA (RIN69_17490).
Step 2: Prephenate <=> Phenylpyruvate. Prephenate <=> Phenylpyruvate + H2O + CO2 (R01373, EC 4.2.1.51, 4.2.1.91). Catalysed by cyclohexadienyl dehydratase: RIN69_18960; chorismate mutase / prephenate dehydratase: pheA.
Step 3: Phenylpyruvate <=> L-Phenylalanine. L-Phenylalanine + 2-Oxoglutarate <=> Phenylpyruvate + L-Glutamate (R00694, EC 2.6.1.1, 2.6.1.57, 2.6.1.9). Catalysed by aspartate aminotransferase: RIN69_08350; histidinol-phosphate aminotransferase: hisC; aromatic-amino-acid transaminase: RIN69_20615.

[Tyrosine biosynthesis, chorismate => HPP => tyrosine (module M00025, complete in this genome)]
Step 1: Chorismate <=> Prephenate. Reaction R01715 (RIN69_05215, pheA, tyrA), as in step 1 of module M00024.
Step 2: Prephenate <=> 3-(4-Hydroxyphenyl)pyruvate. Prephenate + NAD+ <=> 3-(4-Hydroxyphenyl)pyruvate + CO2 + NADH + H+ (R01728, EC 1.3.1.12). Catalysed by chorismate mutase / prephenate dehydrogenase: tyrA.
Step 3: 3-(4-Hydroxyphenyl)pyruvate <=> L-Tyrosine. L-Tyrosine + 2-Oxoglutarate <=> 3-(4-Hydroxyphenyl)pyruvate + L-Glutamate (R00734, EC 2.6.1.1, 2.6.1.57, 2.6.1.9). Catalysed by aspartate aminotransferase: RIN69_08350; histidinol-phosphate aminotransferase: hisC; aromatic-amino-acid transaminase: RIN69_20615.

[Proline biosynthesis, glutamate => proline (module M00015, complete in this genome)]
Step 1: L-Glutamate <=> L-Glutamyl 5-phosphate. ATP + L-Glutamate <=> ADP + L-Glutamyl 5-phosphate (R00239, EC 2.7.2.11). Catalysed by glutamate 5-kinase: proB (RIN69_05035).
Step 2: L-Glutamyl 5-phosphate <=> L-Glutamate 5-semialdehyde. L-Glutamate 5-semialdehyde + Orthophosphate + NADP+ <=> L-Glutamyl 5-phosphate + NADPH + H+ (R03313, EC 1.2.1.41). Catalysed by glutamate-5-semialdehyde dehydrogenase: proA (RIN69_05040).
Step 3: L-Glutamate 5-semialdehyde <=> (S)-1-Pyrroline-5-carboxylate. L-Glutamate 5-semialdehyde <=> (S)-1-Pyrroline-5-carboxylate + H2O (R03314). Non-enzymatic.
Step 4: (S)-1-Pyrroline-5-carboxylate <=> L-Proline. L-Proline + NADP+ <=> (S)-1-Pyrroline-5-carboxylate + NADPH + H+ (R01251, EC 1.5.1.2). Catalysed by pyrroline-5-carboxylate reductase: proC (RIN69_05370).

[Betaine biosynthesis, choline => betaine (module M00555, complete in this genome)]
Step 1: Choline <=> Betaine aldehyde. Choline + Acceptor <=> Betaine aldehyde + Reduced acceptor (R01025, EC 1.1.99.1). Catalysed by choline dehydrogenase: betA (RIN69_10945).
Step 2: Betaine aldehyde <=> Betaine. Betaine aldehyde + NAD+ + H2O <=> Betaine + NADH + 2 H+ (R02565, EC 1.2.1.8). Catalysed by betaine-aldehyde dehydrogenase: betB (RIN69_10940). Alternatively: Betaine aldehyde + NADP+ + H2O <=> Betaine + NADPH + 2 H+ (R02566, EC 1.2.1.8). Catalysed by betaine-aldehyde dehydrogenase: betB.

[Assimilatory nitrate reduction, nitrate => ammonia (module M00531, complete in this genome)]
Step 1: Nitrate <=> Nitrite. Nitrite + Acceptor + H2O <=> Nitrate + Reduced acceptor (R00798, EC 1.7.99.-). Catalysed by nitrate reductase / nitrite oxidoreductase, alpha subunit: RIN69_00845; nitrate reductase / nitrite oxidoreductase, beta subunit: narH (RIN69_00840); assimilatory nitrate reductase catalytic subunit: RIN69_10310; nitrate reductase gamma subunit: narI (RIN69_00830).
Step 2: Nitrite <=> Ammonia. Ammonia + 3 NAD+ + 2 H2O <=> Nitrite + 3 NADH + 3 H+ (R00787, EC 1.7.1.15, 1.7.1.4). Catalysed by nitrite reductase [NAD(P)H]: nirB (RIN69_10305); nitrite reductase (NADH) large subunit: nirB (RIN69_01690); nitrite reductase (NADH) small subunit: nirD (RIN69_01685). Alternatively: Ammonia + 3 NADP+ + 2 H2O <=> Nitrite + 3 NADPH + 3 H+ (R00789, EC 1.7.1.4). Catalysed by nitrite reductase [NAD(P)H]: nirB.

[Phosphatidylethanolamine (PE) biosynthesis, PA => PS => PE (module M00093, complete in this genome)]
Step 1: Phosphatidate <=> CDP-diacylglycerol. CTP + Phosphatidate <=> Diphosphate + CDP-diacylglycerol (R01799, EC 2.7.7.41). Catalysed by phosphatidate cytidylyltransferase: cdsA (RIN69_04575).
Step 2: CDP-diacylglycerol <=> Phosphatidylserine. CDP-diacylglycerol + L-Serine <=> CMP + Phosphatidylserine (R01800, EC 2.7.8.8). Catalysed by CDP-diacylglycerol---serine O-phosphatidyltransferase: pssA (RIN69_17415).
Step 3: Phosphatidylserine <=> Phosphatidylethanolamine. Phosphatidylserine <=> Phosphatidylethanolamine + CO2 (R02055, EC 4.1.1.65). Catalysed by phosphatidylserine decarboxylase: RIN69_06190, RIN69_06195, asd (RIN69_20120).

[Arginine biosynthesis, ornithine => arginine (module M00844, complete in this genome)]
Step 1: Carbamoyl phosphate + L-Ornithine <=> L-Citrulline. Carbamoyl phosphate + L-Ornithine <=> Orthophosphate + L-Citrulline (R01398, EC 2.1.3.3). Catalysed by ornithine carbamoyltransferase: argF (RIN69_02725).
Step 2: L-Citrulline + L-Aspartate <=> N-(L-Arginino)succinate. ATP + L-Citrulline + L-Aspartate <=> AMP + Diphosphate + N-(L-Arginino)succinate (R01954, EC 6.3.4.5). Catalysed by argininosuccinate synthase: RIN69_21580.
Step 3: N-(L-Arginino)succinate <=> L-Arginine + Fumarate. N-(L-Arginino)succinate <=> Fumarate + L-Arginine (R01086, EC 4.3.2.1). Catalysed by argininosuccinate lyase: argH (RIN69_21575).

[Cysteine biosynthesis, serine => cysteine (module M00021, complete in this genome)]
Step 1: L-Serine <=> O-Acetyl-L-serine. L-Serine + Acetyl-CoA <=> O-Acetyl-L-serine + CoA (R00586, EC 2.3.1.30). Catalysed by serine O-acetyltransferase: cysE (RIN69_21750).
Step 2: O-Acetyl-L-serine + Hydrogen sulfide <=> L-Cysteine. O-Acetyl-L-serine + Hydrogen sulfide <=> L-Cysteine + Acetate (R00897, EC 2.5.1.47). Catalysed by cysteine synthase: RIN69_11720, cysK (RIN69_16250).

[C10-C20 isoprenoid biosynthesis, bacteria (module M00364, complete in this genome)]
Step 1: Dimethylallyl diphosphate + Isopentenyl diphosphate <=> Geranyl diphosphate. Dimethylallyl diphosphate + Isopentenyl diphosphate <=> Diphosphate + Geranyl diphosphate (R01658, EC 2.5.1.1). Catalysed by farnesyl diphosphate synthase: ispA (RIN69_05535).
Step 2: Geranyl diphosphate + Isopentenyl diphosphate <=> trans,trans-Farnesyl diphosphate. Geranyl diphosphate + Isopentenyl diphosphate <=> Diphosphate + trans,trans-Farnesyl diphosphate (R02003, EC 2.5.1.10). Catalysed by farnesyl diphosphate synthase: ispA.
Step 3: trans,trans-Farnesyl diphosphate + Isopentenyl diphosphate <=> Geranylgeranyl diphosphate. Reaction R02061. No gene is listed for this step.

[Glutathione biosynthesis, glutamate => glutathione (module M00118, complete in this genome)]
Step 1: L-Glutamate <=> gamma-L-Glutamyl-L-cysteine. ATP + L-Glutamate + L-Cysteine <=> ADP + Orthophosphate + gamma-L-Glutamyl-L-cysteine (R00894, EC 6.3.2.2). Catalysed by glutamate---cysteine ligase: gshA (RIN69_17550).
Step 2: gamma-L-Glutamyl-L-cysteine <=> Glutathione. ATP + gamma-L-Glutamyl-L-cysteine + Glycine <=> ADP + Orthophosphate + Glutathione (R00497, EC 6.3.2.3). Catalysed by glutathione synthase: gshB (RIN69_18475).

[Phosphate acetyltransferase-acetate kinase pathway, acetyl-CoA => acetate (module M00579, complete in this genome)]
Step 1: Acetyl-CoA <=> Acetyl phosphate. Acetyl-CoA + Orthophosphate <=> CoA + Acetyl phosphate (R00230, EC 2.3.1.8). Catalysed by phosphate acetyltransferase: pta (RIN69_15620).
Step 2: Acetyl phosphate <=> Acetate. ATP + Acetate <=> ADP + Acetyl phosphate (R00315, EC 2.7.2.1). Catalysed by acetate kinase: ackA (RIN69_15615).

[Glycogen degradation, glycogen => glucose-6P (module M00855, complete in this genome)]
Step 1: Starch <=> D-Glucose 1-phosphate. Starch + Orthophosphate <=> Amylose + D-Glucose 1-phosphate (R02111, EC 2.4.1.1). Catalysed by glycogen phosphorylase: glgP (RIN69_01465), malP (RIN69_01495); 4-alpha-glucanotransferase: malQ (RIN69_01500); glycogen debranching enzyme: glgX (RIN69_01450).
Step 2: D-Glucose 1-phosphate <=> D-Glucose 6-phosphate (R08639, EC 5.4.2.2). Catalysed by phosphoglucomutase: pgm (RIN69_06945).

[Proline degradation, proline => glutamate (module M00970, complete in this genome)]
Step 1: L-Proline <=> (S)-1-Pyrroline-5-carboxylate. L-Proline + Quinone <=> (S)-1-Pyrroline-5-carboxylate + Hydroquinone (R01253, EC 1.5.5.2). Catalysed by RHH-type transcriptional regulator, proline utilization regulon repressor / proline dehydrogenase / delta 1-pyrroline-5-carboxylate dehydrogenase: putA (RIN69_13600).
Step 2: (S)-1-Pyrroline-5-carboxylate <=> L-Glutamate 5-semialdehyde. L-Glutamate 5-semialdehyde <=> (S)-1-Pyrroline-5-carboxylate + H2O (R03314). Non-enzymatic.
Step 3: L-Glutamate 5-semialdehyde <=> L-Glutamate. L-Glutamate 5-semialdehyde + NADP+ + H2O <=> L-Glutamate + NADPH + H+ (R13148, EC 1.2.1.88). Catalysed by RHH-type transcriptional regulator, proline utilization regulon repressor / proline dehydrogenase / delta 1-pyrroline-5-carboxylate dehydrogenase: putA.

[UDP-ManNAcA biosynthesis, UDP-GlcNAc => UDP-ManNAcA (module M01014, complete in this genome)]
Step 1: UDP-N-acetyl-alpha-D-glucosamine <=> UDP-N-acetyl-D-mannosamine (R00420, EC 5.1.3.14). Catalysed by UDP-N-acetylglucosamine 2-epimerase (non-hydrolysing): wecB (RIN69_21400).
Step 2: UDP-N-acetyl-D-mannosamine <=> UDP-N-acetyl-D-mannosaminouronate. UDP-N-acetyl-D-mannosamine + 2 NAD+ + H2O <=> UDP-N-acetyl-D-mannosaminouronate + 2 NADH + 2 H+ (R03317, EC 1.1.1.336). Catalysed by UDP-N-acetyl-D-mannosaminuronic acid dehydrogenase: wecC (RIN69_21395).

[Reductive citrate cycle (Arnon-Buchanan cycle) (module M00173, partly present)]
Step 1: Acetyl-CoA <=> Pyruvate. Reaction R01196 (nifJ), as in the alternative to steps 1-3 of module M00307. Alternatively: Reaction R10866 (nifJ), as in the alternative to steps 1-3 of module M00307.
Step 2: Pyruvate <=> Phosphoenolpyruvate. ATP + Pyruvate + H2O <=> AMP + Phosphoenolpyruvate + Orthophosphate (R00199, EC 2.7.9.2). Catalysed by pyruvate, water dikinase: ppsA (RIN69_10595).
Step 3: Phosphoenolpyruvate <=> Oxaloacetate. Orthophosphate + Oxaloacetate <=> H2O + Phosphoenolpyruvate + CO2 (R00345, EC 4.1.1.31). Catalysed by phosphoenolpyruvate carboxylase: ppc (RIN69_21600).
Step 4: Oxaloacetate <=> (S)-Malate. Reaction R00342 (mdh), as in step 10 of module M00009.
Step 5: (S)-Malate <=> Fumarate. Reaction R01082 (fumC), as in step 9 of module M00009.
Step 6: Fumarate <=> Succinate. Reaction R02164 (sdhA, RIN69_07115, sdhC, sdhD), as in step 8 of module M00009. Alternatively: Succinate + NAD+ <=> Fumarate + NADH + H+ (R00402, EC 1.3.1.6). Catalysed by fumarate reductase (NADH): RIN69_06465.
Step 7: Succinate <=> Succinyl-CoA. Reaction R00405 (sucD, sucC), as in step 7 of module M00009.
Step 8: Succinyl-CoA <=> 2-Oxoglutarate. Reaction R01197. No gene is listed for this step.
Step 9: 2-Oxoglutarate <=> Isocitrate. Reaction R00267 (icd), as in step 3 of module M00009.
Step 10: Isocitrate <=> cis-Aconitate. Reaction R01900 (acnA, acnB), as in step 2 of module M00009.
Step 11: cis-Aconitate <=> Citrate. Reaction R01325 (acnA, acnB), as in step 2 of module M00009.
Step 12: Citrate <=> (3S)-Citryl-CoA. Reaction R01322. No gene is listed for this step.
Step 13: (3S)-Citryl-CoA <=> Oxaloacetate + Acetyl-CoA. Reaction R00354. No gene is listed for this step.

[Reductive pentose phosphate cycle (Calvin cycle) (module M00165, partly present)]
Step 1: CO2 + D-Ribulose 1,5-bisphosphate <=> 3-Phospho-D-glycerate. Reaction R00024. No gene is listed for this step.
Step 2: 3-Phospho-D-glycerate <=> 3-Phospho-D-glyceroyl phosphate. Reaction R01512 (pgk), as in step 7 of module M00001.
Step 3: 3-Phospho-D-glyceroyl phosphate <=> D-Glyceraldehyde 3-phosphate. Reaction R01061 (gapA), as in step 6 of module M00001.
Step 4: D-Glyceraldehyde 3-phosphate <=> Glycerone phosphate. Reaction R01015 (RIN69_16370, tpiA), as in step 5 of module M00001.
Step 5: D-Glyceraldehyde 3-phosphate + Glycerone phosphate <=> D-Fructose 1,6-bisphosphate. Reaction R01068 (fbaA, fbaB), as in step 4 of module M00001.
Step 6: D-Fructose 1,6-bisphosphate <=> D-Fructose 6-phosphate. Reaction R00762 (glpX, fbp), as in step 8 of module M00003.
Step 7: D-Fructose 6-phosphate + D-Glyceraldehyde 3-phosphate <=> D-Erythrose 4-phosphate + D-Xylulose 5-phosphate. Reaction R01067 (tkt), as in step 8 of module M00004.
Step 8: D-Erythrose 4-phosphate + Glycerone phosphate <=> Sedoheptulose 1,7-bisphosphate. Sedoheptulose 1,7-bisphosphate <=> Glycerone phosphate + D-Erythrose 4-phosphate (R01829, EC 4.1.2.13). Catalysed by fructose-bisphosphate aldolase, class II: fbaA; fructose-bisphosphate aldolase, class I: fbaB.
Step 9: From the product of step 7: D-Erythrose 4-phosphate + D-Fructose 6-phosphate <=> Sedoheptulose 7-phosphate + D-Glyceraldehyde 3-phosphate. Reaction R08575 (tal), as in step 7 of module M00004.
Step 10: From the product of step 8: Sedoheptulose 1,7-bisphosphate <=> Sedoheptulose 7-phosphate. Reaction R01845. No gene is listed for this step.
Step 11: Sedoheptulose 7-phosphate + D-Glyceraldehyde 3-phosphate <=> D-Ribose 5-phosphate + D-Xylulose 5-phosphate. Reaction R01641 (tkt), as in step 6 of module M00004.
Step 12: D-Ribose 5-phosphate <=> D-Ribulose 5-phosphate. Reaction R01056 (rpiA, rpiB), as in step 5 of module M00004.
Step 13: From the product of step 11: D-Xylulose 5-phosphate <=> D-Ribulose 5-phosphate. Reaction R01529 (rpe), as in step 4 of module M00004.
Step 14: D-Ribulose 5-phosphate <=> D-Ribulose 1,5-bisphosphate. ATP + D-Ribulose 5-phosphate <=> ADP + D-Ribulose 1,5-bisphosphate (R01523, EC 2.7.1.19). Catalysed by phosphoribulokinase: RIN69_01795.

[Methylcitrate cycle (module M00982, partly present)]
Step 1: Oxaloacetate + Propanoyl-CoA <=> 2-Methylcitrate. Reaction R00931. No gene is listed for this step.
Step 2: 2-Methylcitrate <=> 2-Methyl-trans-aconitate. Reaction R11263. No gene is listed for this step.
Step 3: 2-Methyl-trans-aconitate <=> (Z)-But-2-ene-1,2,3-tricarboxylate. Reaction R11264. No gene is listed for this step.
Step 4: (Z)-But-2-ene-1,2,3-tricarboxylate <=> (2S,3R)-3-Hydroxybutane-1,2,3-tricarboxylate. (2S,3R)-3-Hydroxybutane-1,2,3-tricarboxylate <=> (Z)-But-2-ene-1,2,3-tricarboxylate + H2O (R04425, EC 4.2.1.99). Catalysed by aconitate hydratase 2 / 2-methylisocitrate dehydratase: acnB; aconitate hydratase A / 2-methylisocitrate dehydratase: acnA.
Step 5: (2S,3R)-3-Hydroxybutane-1,2,3-tricarboxylate <=> Succinate. (2S,3R)-3-Hydroxybutane-1,2,3-tricarboxylate <=> Pyruvate + Succinate (R00409, EC 4.1.3.30). Catalysed by isocitrate/methylisocitrate lyase: aceA.
Step 6: Succinate <=> Fumarate. Reaction R02164 (sdhA, RIN69_07115, sdhC, sdhD), as in step 8 of module M00009.
Step 7: Fumarate <=> (S)-Malate. Reaction R01082 (fumC), as in step 9 of module M00009.
Step 8: (S)-Malate <=> Oxaloacetate. Reaction R00342 (mdh), as in step 10 of module M00009. Alternatively: Reaction R00361 (RIN69_00635), as in step 10 of module M00009.

[Tryptophan biosynthesis, chorismate => tryptophan (module M00023, partly present)]
Step 1: Chorismate <=> Anthranilate. Chorismate + Ammonia <=> Anthranilate + Pyruvate + H2O (R00985, EC 4.1.3.27). Catalysed by anthranilate synthase component I: RIN69_12525. Alternatively: Chorismate + L-Glutamine <=> Anthranilate + Pyruvate + L-Glutamate (R00986, EC 4.1.3.27). Catalysed by anthranilate synthase component I: RIN69_12525.
Step 2: Anthranilate <=> N-(5-Phospho-D-ribosyl)anthranilate. Reaction R01073. No gene is listed for this step.
Step 3: N-(5-Phospho-D-ribosyl)anthranilate <=> 1-(2-Carboxyphenylamino)-1-deoxy-D-ribulose 5-phosphate (R03509, EC 5.3.1.24). Catalysed by indole-3-glycerol phosphate synthase / phosphoribosylanthranilate isomerase: trpCF (RIN69_12535).
Step 4: 1-(2-Carboxyphenylamino)-1-deoxy-D-ribulose 5-phosphate <=> Indoleglycerol phosphate. 1-(2-Carboxyphenylamino)-1-deoxy-D-ribulose 5-phosphate <=> Indoleglycerol phosphate + CO2 + H2O (R03508, EC 4.1.1.48). Catalysed by indole-3-glycerol phosphate synthase / phosphoribosylanthranilate isomerase: trpCF.
Step 5: Indoleglycerol phosphate <=> L-Tryptophan. L-Serine + Indoleglycerol phosphate <=> L-Tryptophan + D-Glyceraldehyde 3-phosphate + H2O (R02722, EC 4.2.1.20). Catalysed by tryptophan synthase alpha chain: trpA (RIN69_12545); tryptophan synthase beta chain: trpB (RIN69_12540).

[Purine degradation, xanthine => urea (module M00546, partly present)]
Step 1: Xanthine <=> Urate. Reaction R02103 (paoC, RIN69_06440, xdhA, xdhB, paoA), as in step 7 of module M00958.
Step 2: Urate <=> 5-Hydroxyisourate. Urate + NADH + H+ + Oxygen <=> 5-Hydroxyisourate + NAD+ + H2O (R09514, EC 1.14.13.113). Catalysed by FAD-dependent urate hydroxylase: hpxO (RIN69_11215).
Step 3: 5-Hydroxyisourate <=> 5-Hydroxy-2-oxo-4-ureido-2,5-dihydro-1H-imidazole-5-carboxylate. 5-Hydroxyisourate + H2O <=> 5-Hydroxy-2-oxo-4-ureido-2,5-dihydro-1H-imidazole-5-carboxylate (R06601, EC 3.5.2.17). Catalysed by 5-hydroxyisourate hydrolase: uraH (RIN69_04905), uraH (RIN69_20965).
Step 4: 5-Hydroxy-2-oxo-4-ureido-2,5-dihydro-1H-imidazole-5-carboxylate <=> (S)-Allantoin. 5-Hydroxy-2-oxo-4-ureido-2,5-dihydro-1H-imidazole-5-carboxylate <=> (S)-Allantoin + CO2 (R06604, EC 4.1.1.97). Catalysed by 2-oxo-4-hydroxy-4-carboxy-5-ureidoimidazoline decarboxylase: uraD (RIN69_04900).
Step 5: (S)-Allantoin <=> Allantoate. (S)-Allantoin + H2O <=> Allantoate (R02425, EC 3.5.2.5). Catalysed by allantoinase: puuE (RIN69_04840).
Step 6: Allantoate <=> Urea. Reaction R02422. No gene is listed for this step.

[GABA biosynthesis, prokaryotes, putrescine => GABA (module M00136, partly present)]
Step 1: Putrescine <=> gamma-L-Glutamylputrescine. ATP + L-Glutamate + Putrescine <=> ADP + Orthophosphate + gamma-L-Glutamylputrescine (R07414, EC 6.3.1.11). Catalysed by gamma-glutamylputrescine synthase: RIN69_14695.
Step 2: gamma-L-Glutamylputrescine <=> gamma-Glutamyl-gamma-aminobutyraldehyde. gamma-L-Glutamylputrescine + H2O + Oxygen <=> gamma-Glutamyl-gamma-aminobutyraldehyde + Ammonia + Hydrogen peroxide (R07415, EC 1.4.3.-). Catalysed by gamma-glutamylputrescine oxidase: RIN69_14705.
Step 3: gamma-Glutamyl-gamma-aminobutyraldehyde <=> 4-(L-gamma-Glutamylamino)butanoate. Reaction R07417 or R07418. No gene is listed for this step.
Step 4: 4-(L-gamma-Glutamylamino)butanoate <=> 4-Aminobutanoate. 4-(L-gamma-Glutamylamino)butanoate + H2O <=> 4-Aminobutanoate + L-Glutamate (R07419, EC 3.5.1.94). Catalysed by gamma-glutamyl-gamma-aminobutyrate hydrolase: puuD (RIN69_14700).

[C1-unit interconversion, prokaryotes (module M00140, partly present)]
Step 1: Tetrahydrofolate <=> 5,10-Methylenetetrahydrofolate. 5,10-Methylenetetrahydrofolate + Glycine + H2O <=> Tetrahydrofolate + L-Serine (R00945, EC 2.1.2.1). Catalysed by glycine hydroxymethyltransferase: glyA (RIN69_16795).
Step 2: 5,10-Methylenetetrahydrofolate <=> 5,10-Methenyltetrahydrofolate. 5,10-Methylenetetrahydrofolate + NADP+ <=> 5,10-Methenyltetrahydrofolate + NADPH (R01220, EC 1.5.1.5). Catalysed by methylenetetrahydrofolate dehydrogenase (NADP+) / methenyltetrahydrofolate cyclohydrolase: folD (RIN69_05970).
Step 3: 5,10-Methenyltetrahydrofolate <=> 10-Formyltetrahydrofolate. 5,10-Methenyltetrahydrofolate + H2O <=> 10-Formyltetrahydrofolate + H+ (R01655, EC 3.5.4.9). Catalysed by methylenetetrahydrofolate dehydrogenase (NADP+) / methenyltetrahydrofolate cyclohydrolase: folD.
Step 4: 10-Formyltetrahydrofolate <=> Tetrahydrofolate. Reaction R00943. No gene is listed for this step.

[Isoleucine biosynthesis, pyruvate => 2-oxobutanoate (module M00535, partly present)]
Step 1: Pyruvate <=> (R)-2-Methylmalate. Reaction R07399. No gene is listed for this step.
Step 2: (R)-2-Methylmalate <=> 2-Methylmaleate. (R)-2-Methylmalate <=> 2-Methylmaleate + H2O (R03896, EC 4.2.1.35). Catalysed by 3-isopropylmalate/(R)-2-methylmalate dehydratase large subunit: leuC; 3-isopropylmalate/(R)-2-methylmalate dehydratase small subunit: leuD.
Step 3: 2-Methylmaleate <=> D-erythro-3-Methylmalate. 2-Methylmaleate + H2O <=> D-erythro-3-Methylmalate (R03898, EC 4.2.1.35). Catalysed by 3-isopropylmalate/(R)-2-methylmalate dehydratase large subunit: leuC; 3-isopropylmalate/(R)-2-methylmalate dehydratase small subunit: leuD.
Step 4: D-erythro-3-Methylmalate <=> 2-Oxobutanoate. 2-Oxobutanoate + CO2 + NADH + H+ <=> D-erythro-3-Methylmalate + NAD+ (R00994, EC 1.1.1.85). Catalysed by 3-isopropylmalate dehydrogenase: leuB.

[Cysteine biosynthesis, methionine => cysteine (module M00609, partly present)]
Step 1: L-Methionine <=> S-Adenosyl-L-methionine. Reaction R00177 (metK), as in step 1 of module M00034.
Step 2: S-Adenosyl-L-methionine <=> S-Adenosyl-L-homocysteine. Reaction R10404. No gene is listed for this step.
Step 3: S-Adenosyl-L-homocysteine <=> S-Ribosyl-L-homocysteine. S-Adenosyl-L-homocysteine + H2O <=> S-Ribosyl-L-homocysteine + Adenine (R00194, EC 3.2.2.9). Catalysed by adenosylhomocysteine nucleosidase: mtnN.
Step 4: S-Ribosyl-L-homocysteine <=> L-Homocysteine. S-Ribosyl-L-homocysteine <=> (S)-4,5-Dihydroxypentane-2,3-dione + L-Homocysteine (R01291, EC 4.4.1.21). Catalysed by S-ribosylhomocysteine lyase: luxS (RIN69_17545).
Step 5: L-Homocysteine <=> L-Cystathionine. Reaction R10305. No gene is listed for this step.
Step 6: L-Cystathionine <=> L-Cysteine. Reaction R01001. No gene is listed for this step.

[GDP-DDmanHep biosynthesis, sedoheptulose-7P => GDP-DDmanHep (module M01028, partly present)]
Step 1: Sedoheptulose 7-phosphate <=> D-glycero-alpha-D-manno-Heptose 7-phosphate (R09769, EC 5.3.1.28). Catalysed by D-sedoheptulose 7-phosphate isomerase: lpcA.
Step 2: D-glycero-alpha-D-manno-Heptose 7-phosphate <=> D-glycero-alpha-D-manno-Heptose 1,7-bisphosphate. Reaction R09770. No gene is listed for this step.
Step 3: D-glycero-alpha-D-manno-Heptose 1,7-bisphosphate <=> D-glycero-alpha-D-manno-Heptose 1-phosphate. D-glycero-alpha-D-manno-Heptose 1,7-bisphosphate + H2O <=> D-glycero-alpha-D-manno-Heptose 1-phosphate + Orthophosphate (R09771, EC 3.1.3.83). Catalysed by D-glycero-D-manno-heptose 1,7-bisphosphate phosphatase: gmhB.
Step 4: D-glycero-alpha-D-manno-Heptose 1-phosphate <=> GDP-D-glycero-alpha-D-manno-heptose. Reaction R09772. No gene is listed for this step.

[Further reactions]
* 3-Hydroxypropionyl-CoA <=> Propenoyl-CoA. 3-Hydroxypropionyl-CoA <=> Propenoyl-CoA + H2O (R03045, EC 4.2.1.17). Catalysed by 3-hydroxyacyl-CoA dehydrogenase / enoyl-CoA hydratase / 3-hydroxybutyryl-CoA epimerase: fadJ; 3-hydroxyacyl-CoA dehydrogenase / enoyl-CoA hydratase / 3-hydroxybutyryl-CoA epimerase / enoyl-CoA isomerase: fadB.
* Propenoyl-CoA <=> Propanoyl-CoA. Propanoyl-CoA + NADP+ <=> Propenoyl-CoA + NADPH + H+ (R00919, EC 1.3.1.-). Catalysed by acrylyl-CoA reductase (NADPH): RIN69_02260.
* Acetaldehyde <=> Acetyl-CoA. Acetaldehyde + CoA + NAD+ <=> Acetyl-CoA + NADH + H+ (R00228, EC 1.2.1.10). Catalysed by acetaldehyde dehydrogenase / alcohol dehydrogenase: adhE (RIN69_12675).
* 3-Oxo-OPC8-CoA <=> OPC6-CoA. OPC6-CoA + Acetyl-CoA <=> CoA + 3-Oxo-OPC8-CoA (R07891, EC 2.3.1.16). Catalysed by acetyl-CoA acyltransferase: fadI, fadA.
* 3-Oxo-OPC6-CoA <=> OPC4-CoA. OPC4-CoA + Acetyl-CoA <=> CoA + 3-Oxo-OPC6-CoA (R07895, EC 2.3.1.16). Catalysed by acetyl-CoA acyltransferase: fadI, fadA.
* 3-Oxo-OPC4-CoA <=> (+)-7-Isojasmonic acid CoA. (+)-7-Isojasmonic acid CoA + Acetyl-CoA <=> CoA + 3-Oxo-OPC4-CoA (R07899, EC 2.3.1.16). Catalysed by acetyl-CoA acyltransferase: fadI, fadA.
* 2-Oxoglutarate <=> L-Glutamate. L-Glutamate + NADP+ + H2O <=> 2-Oxoglutarate + Ammonia + NADPH + H+ (R00248, EC 1.4.1.13, 1.4.1.4). Catalysed by glutamate dehydrogenase (NADP+): gdhA (RIN69_20585); glutamate synthase (NADPH) large chain: RIN69_02410.
* trans-Anhydromevalonate 5-phosphate <=> Isopentenyl phosphate. trans-Anhydromevalonate 5-phosphate <=> Isopentenyl phosphate + CO2 (R12895, EC 4.1.1.126). Catalysed by flavin prenyltransferase: RIN69_15660.
* 5-Aminopentanoate <=> 5-Oxopentanoate. 5-Aminopentanoate + 2-Oxoglutarate <=> 5-Oxopentanoate + L-Glutamate (R02274, EC 2.6.1.48). Catalysed by 4-aminobutyrate aminotransferase / (S)-3-amino-2-methylpropionate transaminase / 5-aminovalerate transaminase: gabT.
* 5-Oxopentanoate <=> Glutarate. 5-Oxopentanoate + NAD+ + H2O <=> Glutarate + NADH + H+ (R02401, EC 1.2.1.20). Catalysed by succinate-semialdehyde dehydrogenase / glutarate-semialdehyde dehydrogenase: RIN69_02325, RIN69_08550.
* 1,4-Dihydroxy-2-naphthoyl-CoA <=> 1,4-Dihydroxy-2-naphthoate. 1,4-Dihydroxy-2-naphthoyl-CoA + H2O <=> 1,4-Dihydroxy-2-naphthoate + CoA (R07262, EC 3.1.2.28). Catalysed by 1,4-dihydroxy-2-naphthoyl-CoA hydrolase: RIN69_10620.
* 2-Oxoadipate <=> (R)-2-Hydroxyglutarate. 2-Oxoadipate + Oxygen <=> (R)-2-Hydroxyglutarate + CO2 (R13011, EC 1.13.11.93). Catalysed by 2-oxoadipate dioxygenase/decarboxylase: RIN69_11910.
* (R)-2-Hydroxyglutarate <=> 2-Oxoglutarate (R13036, EC 1.1.-.-). Catalysed by (R)-2-hydroxyglutarate dehydrogenase: RIN69_10615.
* Hydroxypyruvate <=> D-Glycerate. D-Glycerate + NAD+ <=> Hydroxypyruvate + NADH + H+ (R01388, EC 1.1.1.81). Catalysed by glyoxylate/hydroxypyruvate/2-ketogluconate reductase: ghrB (RIN69_00085); glyoxylate/hydroxypyruvate reductase: ghrA (RIN69_09840).
* D-Glycerate <=> 2-Phospho-D-glycerate. D-Glycerate + ATP <=> 2-Phospho-D-glycerate + ADP (R08572, EC 2.7.1.165). Catalysed by glycerate 2-kinase: RIN69_17855.
* 2-Phosphoglycolate <=> Glycolate. 2-Phosphoglycolate + H2O <=> Glycolate + Orthophosphate (R01334, EC 3.1.3.18). Catalysed by phosphoglycolate phosphatase: RIN69_01670.
